Transport [m, mm] in Saccharomyces cerevisiae S288C
Subsystem of The Consensus Genome-Scale Metabolic Model of Yeast (hongzhonglu/digital_cell_course), a genome-scale metabolic model of Saccharomyces cerevisiae S288C. It holds 4 reactions and 2 genes.

1. H+ transport, mitochondrion-mitochondrial membrane
   H+ [mitochondrion] <-> H+ [mitochondrial membrane]
   MetaNetX MNXR100765

2. glycerol 3-phosphate transport, mitochondrion-mitochondrial membrane
   glycerol 3-phosphate [mitochondrion] <-> glycerol 3-phosphate [mitochondrial membrane]
   MetaNetX MNXR100308

3. phosphate transport, mitochondrion-mitochondrial membrane
   phosphate [mitochondrion] <-> phosphate [mitochondrial membrane]
   Genes: PIC2 or MIR1
   MetaNetX MNXR102871

4. diphosphate transport, mitochondrion-mitochondrial membrane
   diphosphate [mitochondrion] <-> diphosphate [mitochondrial membrane]
   MetaNetX MNXR103112

Genes: PIC2, MIR1